A KEGG organism pathway
Organism: Anoxybacillus flavithermus (Prokaryotes > Bacteria > Bacilli > Anoxybacillus) (part 2 of 2)
The steps and any description are KEGG's general ones. This genome's genes are matched to them by orthology.

[Reaction sequence 14]
10. Cobalt-dihydro-precorrin 6 => Cobalt-precorrin 7. Cobalt-dihydro-precorrin 6 + S-Adenosyl-L-methionine <=> Cobalt-precorrin 7 + S-Adenosyl-L-homocysteine + CO2 (R07774, EC 2.1.1.196). Catalysed by precorrin-6B C5,15-methyltransferase / cobalt-precorrin-6B C5,C15-methyltransferase: Aflv_2175.
11. Cobalt-precorrin 7 => Cobalt-precorrin 8. Cobalt-precorrin 7 + S-Adenosyl-L-methionine <=> Cobalt-precorrin 8 + S-Adenosyl-L-homocysteine (R07775, EC 2.1.1.289). Catalysed by precorrin-6B C5,15-methyltransferase / cobalt-precorrin-6B C5,C15-methyltransferase: Aflv_2175.
12. Cobalt-precorrin 8 <=> Cobyrinate (R05814, EC 5.4.99.60). Catalysed by precorrin-8X/cobalt-precorrin-8 methylmutase: Aflv_2177.
13. Cobyrinate => Cob(II)yrinate a,c diamide. Cobyrinate + 2 L-Glutamine + 2 ATP + 2 H2O <=> Cob(II)yrinate a,c diamide + 2 L-Glutamate + 2 ADP + 2 Orthophosphate (R05815, EC 6.3.5.11). Catalysed by cobyrinic acid a,c-diamide synthase: Aflv_2171.

[Reaction sequence 15]
1. L-Glutamate => L-Glutamyl-tRNA(Glu). tRNA(Glu) + L-Glutamate + ATP <=> L-Glutamyl-tRNA(Glu) + Diphosphate + AMP (R05578, EC 6.1.1.24). Catalysed by nondiscriminating glutamyl-tRNA synthetase: gltX (Aflv_0082).
2. L-Glutamyl-tRNA(Glu) => (S)-4-Amino-5-oxopentanoate. Reaction R04109 (hemA), as in step 1 of reaction sequence 4.
3. (S)-4-Amino-5-oxopentanoate => 5-Aminolevulinate. Reaction R02272 (gsaB, hemL), as in step 2 of reaction sequence 4.
4. 5-Aminolevulinate => Porphobilinogen. Reaction R00036 (hemB), as in step 3 of reaction sequence 4.
5. Porphobilinogen => Hydroxymethylbilane. Reaction R00084 (hemC), as in step 4 of reaction sequence 4.
6. Hydroxymethylbilane => Uroporphyrinogen III. Reaction R03165 (hemD, Aflv_1473), as in step 5 of reaction sequence 4.
7. Uroporphyrinogen III => Coproporphyrinogen III. Reaction R03197 (hemE), as in step 6 of reaction sequence 4.
8. Coproporphyrinogen III => Protoporphyrinogen IX. Coproporphyrinogen III + 2 S-Adenosyl-L-methionine <=> Protoporphyrinogen IX + 2 CO2 + 2 L-Methionine + 2 5'-Deoxyadenosine (R06895, EC 1.3.98.3). Catalysed by oxygen-independent coproporphyrinogen III oxidase: hemN (Aflv_0832), hemZ (Aflv_2296).
9. Protoporphyrinogen IX => Protoporphyrin. Protoporphyrinogen IX + 3 Oxygen <=> Protoporphyrin + 3 Hydrogen peroxide (R03222, EC 1.3.3.4). Catalysed by protoporphyrinogen/coproporphyrinogen III oxidase: hemY.
10. Protoporphyrin => Heme. Protoporphyrin + Fe2+ <=> Heme + 2 H+ (R00310, EC 4.98.1.1). Catalysed by protoporphyrin/coproporphyrin ferrochelatase: hemH.

[Reaction sequence 16 (genes listed for only part of it)]
1. Chorismate <=> Isochorismate (R01717, EC 5.4.4.2). Catalysed by menaquinone-specific isochorismate synthase: menF (Aflv_0380).
2. Isochorismate => 2-Succinyl-5-enolpyruvyl-6-hydroxy-3-cyclohexene-1-carboxylate. Isochorismate + 2-Oxoglutarate <=> 2-Succinyl-5-enolpyruvyl-6-hydroxy-3-cyclohexene-1-carboxylate + CO2 (R08165, EC 2.2.1.9). Catalysed by 2-succinyl-5-enolpyruvyl-6-hydroxy-3-cyclohexene-1-carboxylate synthase: menD (Aflv_0381).
3. 2-Succinyl-5-enolpyruvyl-6-hydroxy-3-cyclohexene-1-carboxylate => (1R,6R)-6-Hydroxy-2-succinylcyclohexa-2,4-diene-1-carboxylate. 2-Succinyl-5-enolpyruvyl-6-hydroxy-3-cyclohexene-1-carboxylate <=> (1R,6R)-6-Hydroxy-2-succinylcyclohexa-2,4-diene-1-carboxylate + Pyruvate (R08166, EC 4.2.99.20). Catalysed by 2-succinyl-6-hydroxy-2,4-cyclohexadiene-1-carboxylate synthase: Aflv_0382.
4. (1R,6R)-6-Hydroxy-2-succinylcyclohexa-2,4-diene-1-carboxylate => 2-Succinylbenzoate. 2-Succinylbenzoate + H2O <=> (1R,6R)-6-Hydroxy-2-succinylcyclohexa-2,4-diene-1-carboxylate (R04031, EC 4.2.1.113). Catalysed by o-succinylbenzoate synthase: menC (Aflv_1313).
5. 2-Succinylbenzoate => 2-Succinylbenzoyl-CoA. ATP + 2-Succinylbenzoate + CoA <=> AMP + Diphosphate + 2-Succinylbenzoyl-CoA (R04030, EC 6.2.1.26). Catalysed by o-succinylbenzoate---CoA ligase: menE (Aflv_0384).
6. 2-Succinylbenzoyl-CoA => 1,4-Dihydroxy-2-naphthoyl-CoA. 2-Succinylbenzoyl-CoA <=> 1,4-Dihydroxy-2-naphthoyl-CoA + H2O (R07263, EC 4.1.3.36). Catalysed by naphthoate synthase: menB (Aflv_0383).
7. 1,4-Dihydroxy-2-naphthoyl-CoA => 1,4-Dihydroxy-2-naphthoate. Reaction R07262. No gene is listed for this step.
8. 1,4-Dihydroxy-2-naphthoate + all-trans-Polyprenyl diphosphate => Demethylmenaquinol. all-trans-Polyprenyl diphosphate + 1,4-Dihydroxy-2-naphthoate <=> Demethylmenaquinol + Diphosphate + CO2 (R10757, EC 2.5.1.74). Catalysed by 1,4-dihydroxy-2-naphthoate polyprenyltransferase: menA (Aflv_0379).
9. Demethylmenaquinol => Menaquinol. Demethylmenaquinol + S-Adenosyl-L-methionine <=> Menaquinol + S-Adenosyl-L-homocysteine (R09736, EC 2.1.1.163). Catalysed by demethylmenaquinone methyltransferase / 2-methoxy-6-polyprenyl-1,4-benzoquinol methylase: menH (Aflv_1094).

[Reaction sequence 17 (genes listed for only part of it)]
1. Sulfur-carrier protein => Adenylyl-[sulfur-carrier protein]. Sulfur-carrier protein + ATP <=> Adenylyl-[sulfur-carrier protein] + Diphosphate (R07459, EC 2.7.7.73). Catalysed by sulfur carrier protein ThiS adenylyltransferase: moeB (Aflv_2312).
2. Adenylyl-[sulfur-carrier protein] => Thiocarboxy-[sulfur-carrier protein]. [Enzyme]-S-sulfanylcysteine + Adenylyl-[sulfur-carrier protein] + Reduced acceptor <=> AMP + Thiocarboxy-[sulfur-carrier protein] + [Enzyme]-cysteine + Acceptor (R07461, EC 2.8.1.4). Catalysed by tRNA uracil 4-sulfurtransferase: Aflv_0472.
3. New starting compound: Glycine => Iminoglycine. Glycine + Oxygen <=> Iminoglycine + Hydrogen peroxide (R07463, EC 1.4.3.19). Catalysed by glycine oxidase: goxB (Aflv_2315).
4. 1-Deoxy-D-xylulose 5-phosphate + Iminoglycine + Thiocarboxy-[sulfur-carrier protein] => 2-[(2R,5Z)-2-Carboxy-4-methylthiazol-5(2H)-ylidene]ethyl phosphate. 1-Deoxy-D-xylulose 5-phosphate + Iminoglycine + Thiocarboxy-[sulfur-carrier protein] <=> 2-[(2R,5Z)-2-Carboxy-4-methylthiazol-5(2H)-ylidene]ethyl phosphate + Sulfur-carrier protein + 2 H2O (R10247, EC 2.8.1.10). Catalysed by thiazole synthase: thiG (Aflv_2313).
5. 2-[(2R,5Z)-2-Carboxy-4-methylthiazol-5(2H)-ylidene]ethyl phosphate <=> 2-(2-Carboxy-4-methylthiazol-5-yl)ethyl phosphate (R09977, EC 5.3.99.10). Catalysed by thiazole tautomerase (transcriptional regulator TenI): tenI (Aflv_2316).
6. New starting compound: Aminoimidazole ribotide => 4-Amino-2-methyl-5-(phosphooxymethyl)pyrimidine. Aminoimidazole ribotide + S-Adenosyl-L-methionine <=> 4-Amino-2-methyl-5-(phosphooxymethyl)pyrimidine + 5'-Deoxyadenosine + L-Methionine + Formate + CO (R03472, EC 4.1.99.17). Catalysed by phosphomethylpyrimidine synthase: thiC (Aflv_1650).
7. 4-Amino-2-methyl-5-(phosphooxymethyl)pyrimidine => 4-Amino-5-hydroxymethyl-2-methylpyrimidine diphosphate. ATP + 4-Amino-2-methyl-5-(phosphooxymethyl)pyrimidine <=> ADP + 4-Amino-5-hydroxymethyl-2-methylpyrimidine diphosphate (R04509, EC 2.7.4.7). Catalysed by hydroxymethylpyrimidine/phosphomethylpyrimidine kinase: Aflv_2311.
8. 4-Amino-5-hydroxymethyl-2-methylpyrimidine diphosphate + 2-(2-Carboxy-4-methylthiazol-5-yl)ethyl phosphate => Thiamin monophosphate. 4-Amino-5-hydroxymethyl-2-methylpyrimidine diphosphate + 2-(2-Carboxy-4-methylthiazol-5-yl)ethyl phosphate <=> Thiamin monophosphate + Diphosphate + CO2 (R10712, EC 2.5.1.3). Catalysed by thiamine-phosphate pyrophosphorylase: thiE (Aflv_1346).
9. Thiamin monophosphate => Thiamin diphosphate. Reaction R00617. No gene is listed for this step.

[Reaction sequence 18 (genes listed for only part of it)]
1. GTP => 2,5-Diamino-6-(5-phospho-D-ribosylamino)pyrimidin-4(3H)-one. Reaction R00425 (ribA), as in step 1 of reaction sequence 3.
2. 2,5-Diamino-6-(5-phospho-D-ribosylamino)pyrimidin-4(3H)-one => Dihydroneopterin phosphate. Reaction R11072. No gene is listed for this step.
3. Dihydroneopterin phosphate => 7,8-Dihydroneopterin. Reaction R04621. No gene is listed for this step.
4. 7,8-Dihydroneopterin => 6-(Hydroxymethyl)-7,8-dihydropterin. 7,8-Dihydroneopterin <=> Glycolaldehyde + 6-(Hydroxymethyl)-7,8-dihydropterin (R03504, EC 4.1.2.25). Catalysed by 7,8-dihydroneopterin aldolase/epimerase/oxygenase: folB (Aflv_0070).
5. 6-(Hydroxymethyl)-7,8-dihydropterin => 6-Hydroxymethyl-7,8-dihydropterin diphosphate. ATP + 6-(Hydroxymethyl)-7,8-dihydropterin <=> AMP + 6-Hydroxymethyl-7,8-dihydropterin diphosphate (R03503, EC 2.7.6.3). Catalysed by 2-amino-4-hydroxy-6-hydroxymethyldihydropteridine diphosphokinase: folK (Aflv_0071).
6. From the product of step 4: 6-(Hydroxymethyl)-7,8-dihydropterin => Dihydropteroate. 6-(Hydroxymethyl)-7,8-dihydropterin + 4-Aminobenzoate <=> Dihydropteroate + H2O (R03066, EC 2.5.1.15). Catalysed by dihydropteroate synthase: sul (Aflv_0069).
7. From the product of step 5: 6-Hydroxymethyl-7,8-dihydropterin diphosphate => Dihydropteroate. 6-Hydroxymethyl-7,8-dihydropterin diphosphate + 4-Aminobenzoate <=> Diphosphate + Dihydropteroate (R03067, EC 2.5.1.15). Catalysed by dihydropteroate synthase: sul.
8. Dihydropteroate => Dihydrofolate. ATP + Dihydropteroate + L-Glutamate <=> ADP + Orthophosphate + Dihydrofolate (R02237, EC 6.3.2.12, 6.3.2.17). Catalysed by dihydrofolate synthase / folylpolyglutamate synthase: folC (Aflv_0615).
9. Dihydrofolate <=> Tetrahydrofolate. Tetrahydrofolate + NAD+ <=> Dihydrofolate + NADH + H+ (R00936, EC 1.5.1.3). Catalysed by dihydrofolate reductase: dfrA (Aflv_1454). Alternatively: Tetrahydrofolate + NADP+ <=> Dihydrofolate + NADPH + H+ (R00939, EC 1.5.1.3). Catalysed by dihydrofolate reductase: dfrA.

[Reaction sequence 19 (genes listed for only part of it)]
1. Uroporphyrinogen III => Precorrin 2. Reaction R03194 (Aflv_0312, Aflv_2168), as in step 6 of reaction sequence 5.
2. Precorrin 2 => Precorrin 3A. S-Adenosyl-L-methionine + Precorrin 2 <=> S-Adenosyl-L-homocysteine + Precorrin 3A + H+ (R03948, EC 2.1.1.130). Catalysed by precorrin-2/cobalt-factor-2 C20-methyltransferase: Aflv_2174.
3. Precorrin 3A => Precorrin 3B. Reaction R05217. No gene is listed for this step.
4. Precorrin 3B => Precorrin 4. Reaction R05180. No gene is listed for this step.
5. Precorrin 4 => Precorrin 5. S-Adenosyl-L-methionine + Precorrin 4 <=> S-Adenosyl-L-homocysteine + Precorrin 5 (R05181, EC 2.1.1.133). Catalysed by precorrin-4/cobalt-precorrin-4 C11-methyltransferase: Aflv_2173.
6. Precorrin 5 => Precorrin 6X. Reaction R05219. No gene is listed for this step.
7. Precorrin 6X => Precorrin 6Y. Precorrin 6Y + NADP+ <=> Precorrin 6X + NADPH + H+ (R05150, EC 1.3.1.54). Catalysed by precorrin-6A/cobalt-precorrin-6A reductase: Aflv_2178.
8. Precorrin 6Y => Precorrin 8X. 2 S-Adenosyl-L-methionine + Precorrin 6Y <=> 2 S-Adenosyl-L-homocysteine + Precorrin 8X + CO2 (R05149, EC 2.1.1.132). Catalysed by precorrin-6B C5,15-methyltransferase / cobalt-precorrin-6B C5,C15-methyltransferase: Aflv_2175.
9. Precorrin 8X <=> Hydrogenobyrinate (R05177, EC 5.4.99.61). Catalysed by precorrin-8X/cobalt-precorrin-8 methylmutase: Aflv_2177.
10. Hydrogenobyrinate => Hydrogenobyrinate a,c diamide. Hydrogenobyrinate + 2 L-Glutamine + 2 ATP + 2 H2O <=> Hydrogenobyrinate a,c diamide + 2 Orthophosphate + 2 L-Glutamate + 2 ADP (R05224, EC 6.3.5.9). Catalysed by cobyrinic acid a,c-diamide synthase: Aflv_2171.
11. Hydrogenobyrinate a,c diamide => Cob(II)yrinate a,c diamide. Reaction R05227. No gene is listed for this step.

[Reaction sequence 20]
1. L-Glutamine => Carbamoyl phosphate. 2 ATP + L-Glutamine + HCO3- + H2O <=> 2 ADP + Orthophosphate + L-Glutamate + Carbamoyl phosphate (R00575, EC 6.3.5.5). Catalysed by carbamoyl-phosphate synthase large subunit: pyrAB (Aflv_1803), carB (Aflv_2147); carbamoyl-phosphate synthase small subunit: pyrAA (Aflv_1804), carA (Aflv_2148).
2. Carbamoyl phosphate => N-Carbamoyl-L-aspartate. Carbamoyl phosphate + L-Aspartate <=> Orthophosphate + N-Carbamoyl-L-aspartate (R01397, EC 2.1.3.2). Catalysed by aspartate carbamoyltransferase catalytic subunit: pyrB (Aflv_1806).
3. N-Carbamoyl-L-aspartate => (S)-Dihydroorotate. (S)-Dihydroorotate + H2O <=> N-Carbamoyl-L-aspartate (R01993, EC 3.5.2.3). Catalysed by dihydroorotase: pyrC (Aflv_1805).
4. (S)-Dihydroorotate => Orotate. (S)-Dihydroorotate + NAD+ <=> Orotate + H+ + NADH (R01869, EC 1.3.1.14). Catalysed by dihydroorotate dehydrogenase electron transfer subunit: pyrK (Aflv_1802); dihydroorotate dehydrogenase (NAD+) catalytic subunit: pyrD (Aflv_1801).
5. Orotate + 5-Phospho-alpha-D-ribose 1-diphosphate => Orotidine 5'-phosphate. Orotidine 5'-phosphate + Diphosphate <=> Orotate + 5-Phospho-alpha-D-ribose 1-diphosphate (R01870, EC 2.4.2.10). Catalysed by orotate phosphoribosyltransferase: pyrE (Aflv_1799).
6. Orotidine 5'-phosphate => UMP. Orotidine 5'-phosphate <=> UMP + CO2 (R00965, EC 4.1.1.23). Catalysed by orotidine-5'-phosphate decarboxylase: pyrF (Aflv_1800).

[Further reactions]
2-Methoxy-6-all-trans-polyprenyl-1,4-benzoquinol => 5-Methoxy-2-methyl-3-(all-trans-polyprenyl)benzene-1,4-diol. S-Adenosyl-L-methionine + 2-Methoxy-6-all-trans-polyprenyl-1,4-benzoquinol <=> S-Adenosyl-L-homocysteine + 5-Methoxy-2-methyl-3-(all-trans-polyprenyl)benzene-1,4-diol (R09737, EC 2.1.1.201). Catalysed by demethylmenaquinone methyltransferase / 2-methoxy-6-polyprenyl-1,4-benzoquinol methylase: menH.
L-Formylkynurenine => L-Kynurenine. L-Formylkynurenine + H2O <=> Formate + L-Kynurenine (R01959, EC 3.5.1.9). Catalysed by arylformamidase: Aflv_0977.
D-Glucose 1-phosphate => UDP-glucose. UTP + D-Glucose 1-phosphate <=> Diphosphate + UDP-glucose (R00289, EC 2.7.7.9). Catalysed by UTP--glucose-1-phosphate uridylyltransferase: gtaB (Aflv_2674).
UDP-glucose => UDP-glucuronate. UDP-glucose + H2O + 2 NAD+ <=> UDP-glucuronate + 2 NADH + 2 H+ (R00286, EC 1.1.1.22). Catalysed by UDPglucose 6-dehydrogenase: Aflv_2095, Aflv_2667.
2-Oxo-3-hydroxy-4-phosphobutanoate <=> O-Phospho-4-hydroxy-L-threonine. O-Phospho-4-hydroxy-L-threonine + 2-Oxoglutarate <=> 2-Oxo-3-hydroxy-4-phosphobutanoate + L-Glutamate (R05085, EC 2.6.1.52). Catalysed by phosphoserine aminotransferase: serC (Aflv_2293).
Thiamine => Thiamin diphosphate. ATP + Thiamine <=> AMP + Thiamin diphosphate (R00619, EC 2.7.6.2). Catalysed by thiamine pyrophosphokinase: Aflv_1783.
3-Aminopropanal => beta-Alanine. 3-Aminopropanal + NAD+ + H2O <=> beta-Alanine + NADH + H+ (R00904, EC 1.2.1.3). Catalysed by aldehyde dehydrogenase (NAD+): Aflv_0271, dhaS (Aflv_1184).
8-Amino-7-(carboxyamino)nonanoate => Dethiobiotin. 8-Amino-7-(carboxyamino)nonanoate + ATP <=> Dethiobiotin + ADP + Orthophosphate (R12934, EC 6.3.3.3). Catalysed by dethiobiotin synthetase: bioD.
[Lipoyl-carrier protein E2]-N6-octanoyl-L-lysine => Enzyme N6-(dihydrolipoyl)lysine. [Lipoyl-carrier protein E2]-N6-octanoyl-L-lysine + [Fe-S] cluster scaffold protein carrying a [4Fe-4S]2+ cluster + 2 S-Adenosyl-L-methionine + 2 Reduced [2Fe-2S] ferredoxin + 8 H+ <=> Enzyme N6-(dihydrolipoyl)lysine + [Fe-S] cluster scaffold protein + 2 Hydrogen sulfide + 4 Fe2+ + 2 L-Methionine + 2 5'-Deoxyadenosine + 2 Oxidized [2Fe-2S] ferredoxin (R12423, EC 2.8.1.8). Catalysed by lipoyl synthase: lipA.
Fe-coproporphyrin III => Heme. Fe-coproporphyrin III + 2 S-Adenosyl-L-methionine <=> Heme + 2 CO2 + 2 5'-Deoxyadenosine + 2 L-Methionine (R12002, EC 1.3.98.6). Catalysed by AdoMet-dependent heme synthase: Aflv_1204.
D-Ribose 5-phosphate + D-Glyceraldehyde 3-phosphate + L-Glutamine => Pyridoxal phosphate. D-Ribose 5-phosphate + D-Glyceraldehyde 3-phosphate + L-Glutamine <=> Pyridoxal phosphate + L-Glutamate + 3 H2O + Orthophosphate (R10089, EC 4.3.3.6). Catalysed by pyridoxal 5'-phosphate synthase pdxS subunit: pdxS (Aflv_0011); pyridoxal 5'-phosphate synthase pdxT subunit: pdxT (Aflv_0012).
4-Amino-4-deoxychorismate => 4-Aminobenzoate. 4-Amino-4-deoxychorismate <=> 4-Aminobenzoate + Pyruvate (R05553, EC 4.1.3.38). Catalysed by 4-amino-4-deoxychorismate lyase: pabC (Aflv_0068).
Heme => Heme O. Heme + H2O + trans,trans-Farnesyl diphosphate <=> Heme O + Diphosphate (R07411, EC 2.5.1.141). Catalysed by heme o synthase: ctaB (Aflv_1869).
Heme O => Heme A. Heme O + H2O + 2 Acceptor <=> Heme A + 2 Reduced acceptor (R07412, EC 1.17.99.9). Catalysed by heme a synthase: ctaA (Aflv_1870).
GTP => 7,8-Dihydroneopterin 3'-triphosphate. GTP + H2O <=> 7,8-Dihydroneopterin 3'-triphosphate + Formate (R00424, EC 3.5.4.16). Catalysed by GTP cyclohydrolase IA: mtrA (Aflv_1091).
7,8-Dihydroneopterin 3'-triphosphate => 6-Pyruvoyltetrahydropterin. 7,8-Dihydroneopterin 3'-triphosphate <=> 6-Pyruvoyltetrahydropterin + Triphosphate (R04286, EC 4.2.3.12). Catalysed by 6-pyruvoyltetrahydropterin/6-carboxytetrahydropterin synthase: Aflv_1970.
4-Methyl-5-(2-phosphooxyethyl)thiazole + 4-Amino-5-hydroxymethyl-2-methylpyrimidine diphosphate => Thiamin monophosphate. 4-Amino-5-hydroxymethyl-2-methylpyrimidine diphosphate + 4-Methyl-5-(2-phosphooxyethyl)thiazole <=> Diphosphate + Thiamin monophosphate (R03223, EC 2.5.1.3). Catalysed by thiamine-phosphate pyrophosphorylase: thiE.
NAD+ => NADP+. ATP + NAD+ <=> ADP + NADP+ (R00104, EC 2.7.1.23). Catalysed by NAD+ kinase: Aflv_0475, Aflv_2114.
Dihydrofolate <=> Folate. Dihydrofolate + NAD+ <=> Folate + NADH + H+ (R02235, EC 1.5.1.3). Catalysed by dihydrofolate reductase: dfrA.
Folate => Tetrahydrofolate. Tetrahydrofolate + 2 NAD+ <=> Folate + 2 NADH + 2 H+ (R00937, EC 1.5.1.3). Catalysed by dihydrofolate reductase: dfrA.
Tetrahydrofolate <=> THF-L-glutamate. ATP + Tetrahydrofolate + L-Glutamate <=> ADP + Orthophosphate + THF-L-glutamate (R00942, EC 6.3.2.17). Catalysed by dihydrofolate synthase / folylpolyglutamate synthase: folC.
Folate => Tetrahydrofolate. Tetrahydrofolate + 2 NADP+ <=> Folate + 2 NADPH + 2 H+ (R00940, EC 1.5.1.3). Catalysed by dihydrofolate reductase: dfrA.
Dihydrofolate <=> Folate. Dihydrofolate + NADP+ <=> Folate + NADPH + H+ (R02236, EC 1.5.1.3). Catalysed by dihydrofolate reductase: dfrA.
UDP-glucuronate <=> UDP-D-galacturonate (R01385, EC 5.1.3.6). Catalysed by UDP-glucuronate 4-epimerase: Aflv_0571.
Thiamine => 5-(2-Hydroxyethyl)-4-methylthiazole + 4-Amino-5-hydroxymethyl-2-methylpyrimidine. Thiamine + H2O <=> 4-Amino-5-hydroxymethyl-2-methylpyrimidine + 5-(2-Hydroxyethyl)-4-methylthiazole + H+ (R02133, EC 3.5.99.2). Catalysed by thiaminase (transcriptional activator TenA): tenA (Aflv_2320).
4-Amino-5-hydroxymethyl-2-methylpyrimidine => 4-Amino-2-methyl-5-(phosphooxymethyl)pyrimidine. ATP + 4-Amino-5-hydroxymethyl-2-methylpyrimidine <=> ADP + 4-Amino-2-methyl-5-(phosphooxymethyl)pyrimidine (R03471, EC 2.7.1.49). Catalysed by hydroxymethylpyrimidine/phosphomethylpyrimidine kinase: Aflv_2311.
5-(2-Hydroxyethyl)-4-methylthiazole => 4-Methyl-5-(2-phosphooxyethyl)thiazole. ATP + 5-(2-Hydroxyethyl)-4-methylthiazole <=> ADP + 4-Methyl-5-(2-phosphooxyethyl)thiazole (R04448, EC 2.7.1.50). Catalysed by hydroxyethylthiazole kinase: thiM (Aflv_1345).
Enzyme N6-(dihydrolipoyl)lysine <=> Enzyme N6-(lipoyl)lysine. Enzyme N6-(dihydrolipoyl)lysine + NAD+ <=> Enzyme N6-(lipoyl)lysine + NADH + H+ (R07618, EC 1.8.1.4). Catalysed by dihydrolipoyl dehydrogenase: lpdV (Aflv_0961), pdhD (Aflv_1891).
L-Methionine => S-Adenosyl-L-methionine. Orthophosphate + Diphosphate + S-Adenosyl-L-methionine <=> ATP + L-Methionine + H2O (R00177, EC 2.5.1.6). Catalysed by S-adenosylmethionine synthetase: metK (Aflv_0414).
Nicotinate => Nicotinate D-ribonucleotide. Nicotinate D-ribonucleotide + Diphosphate + ADP + Orthophosphate <=> Nicotinate + 5-Phospho-alpha-D-ribose 1-diphosphate + ATP + H2O + H+ (R01724, EC 6.3.4.21). Catalysed by nicotinate phosphoribosyltransferase: Aflv_0450.
Cob(I)alamin => Cobamide coenzyme. ATP + Cob(I)alamin <=> Triphosphate + Cobamide coenzyme (R01492, EC 2.5.1.17). Catalysed by cob(I)alamin adenosyltransferase: Aflv_1050; cob(I)alamin adenosyltransferase: Aflv_2167.
L-Cysteine => [Enzyme]-S-sulfanylcysteine. [Enzyme]-cysteine + L-Cysteine <=> [Enzyme]-S-sulfanylcysteine + L-Alanine (R07460, EC 2.8.1.7). Catalysed by cysteine desulfurase: nifZ (Aflv_0471), Aflv_0702, Aflv_0737.
7,8-Dihydrobiopterin => Tetrahydrobiopterin. Tetrahydrobiopterin + NADP+ <=> 7,8-Dihydrobiopterin + NADPH + H+ (R11765, EC 1.5.1.3). Catalysed by dihydrofolate reductase: dfrA.
THF-polyglutamate <=> THF-polyglutamate. ATP + THF-polyglutamate(n) + L-Glutamate <=> ADP + Orthophosphate + THF-polyglutamate(n+1) (R04241, EC 6.3.2.17). Catalysed by dihydrofolate synthase / folylpolyglutamate synthase: folC.

Name of this pathway: Biosynthesis of cofactors - Anoxybacillus flavithermus
KEGG pathway afl01240

[Modules complete in this genome]
Riboflavin biosynthesis, plants and bacteria, GTP => riboflavin/FMN/FAD (M00125)
Adenine ribonucleotide biosynthesis, IMP => ADP,ATP (M00049)
Pyrimidine ribonucleotide biosynthesis, UMP => UDP/UTP,CDP/CTP (M00052)
C1-unit interconversion, prokaryotes (M00140)
NAD biosynthesis, aspartate => quinolinate => NAD (M00115)
Pantothenate biosynthesis, valine/L-aspartate => pantothenate (M00119)
Coenzyme A biosynthesis, pantothenate => CoA (M00120)
Cobalamin biosynthesis, cobyrinate a,c-diamide => cobalamin (M00122)
Biotin biosynthesis, pimeloyl-ACP/CoA => biotin (M00123)
Pimeloyl-ACP biosynthesis, BioC-BioH pathway, malonyl-ACP => pimeloyl-ACP (M00572)
Siroheme biosynthesis, glutamyl-tRNA => siroheme (M00846)
Lipoic acid biosynthesis, animals and bacteria, octanoyl-ACP => dihydrolipoyl-H => dihydrolipoyl-E2 (M00883)
Heme biosynthesis, bacteria, glutamyl-tRNA => coproporphyrin III => heme (M00926)
Pyridoxal phosphate biosynthesis, R5P + glyceraldehyde-3P + glutamine => pyridoxal-P (M00916)
